Path2Models BMID000000141839: Tryptophan metabolism
Organism: Escherichia coli O6:K15:H31 (strain 536 / UPEC)
10 reactions and 15 genes.
The model assigns no subsystems; reactions are grouped by the KEGG pathway of their KEGG reaction, so a group may be only a fragment of its pathway. Arrows are two-way because the pipeline did not curate directions.

- H2O + crotonoyl-CoA(4-) <=> (S)-3-hydroxybutanoyl-CoA(4-) in the intracellular. (S)-3-Hydroxybutanoyl-CoA hydro-lyase (EC 4.2.1.-, 4.2.1.116, 4.2.1.17, 4.2.1.55), encoded by ECP_2379 or ECP_4059 or ECP_4456. KEGG R03026.
- H(+) + NADH(2-) + acetoacetyl-CoA(4-) <=> (S)-3-hydroxybutanoyl-CoA(4-) + NAD(+) in the intracellular. (S)-3-Hydroxybutanoyl-CoA:NAD+ oxidoreductase (EC 1.1.1.157, 1.1.1.211, 1.1.1.35), encoded by ECP_2379 or ECP_4059 or ECP_1977. KEGG R01975.
- CoA + 2-oxoadipate(2-) + NAD(+) <=> NADH(2-) + CO(2) + glutaryl-CoA(5-) in the intracellular. 2-oxoadipate dehydrogenase complex (EC 1.2.1.52, 1.2.4.2, 1.8.1.4, 2.3.1.61), encoded by ECP_0737 or ECP_4274. KEGG R01933.
- dioxygen + L-tryptophan zwitterion <=> CO(2) + H2O + indole-3-acetamide in the intracellular. L-tryptophan:oxygen 2-oxidoreductase (decarboxylating) (EC 1.13.12.3), no gene assigned. KEGG R00679.
- H2O + indole-3-acetamide <=> NH4(+) + indole-3-acetate in the intracellular. Indole-3-acetamide amidohydrolase (EC 3.5.1.4), encoded by ECP_1969 or MetaCyc_GIY5_1981_MONOMER or MetaCyc_GIY5_2851_MONOMER. KEGG R03096.
- H2O + L-tryptophan zwitterion <=> NH4(+) + pyruvate + indole in the intracellular. L-tryptophan indole-lyase (deaminating; pyruvate-forming) (EC 4.1.99.1), encoded by ECP_3908 or MetaCyc_GIY5_3937_MONOMER. KEGG R00673.
- indole-3-acetamide <=> indole-3-acetonitrile + H2O in the intracellular. Indole-3-acetamide hydro-lyase (EC 4.2.1.84), no gene assigned. KEGG R04020.
- CoA + acetoacetyl-CoA(4-) <=> 2 acetyl-CoA(4-) in the intracellular. Acetyl-CoA:acetyl-CoA C-acetyltransferase (EC 2.3.1.16, 2.3.1.9), encoded by ECP_2268 or ECP_2857. KEGG R00238.
- 2 H(+) + 2 hydrogen peroxide + 2 superoxide + Cinnavalininate <=> 2 3-hydroxyanthranilate + 4 dioxygen in the intracellular. R02670 (EC 1.11.1.21, 1.11.1.6), encoded by ECP_1678 or ECP_4156. KEGG R02670.
- H2O + quinolinate(2-) <=> cis,cis-2-amino-3-(3-oxoprop-1-enyl)but-2-enedioate in the intracellular. R04293, no gene assigned. KEGG R04293.